Biosynthesis of nucleotide sugars - Arachis duranensis
KEGG pathway adu01250
Organism: Arachis duranensis (Eukaryotes > Plants > Eudicots > Pea family)
Genes are placed on KEGG's reference pathway by orthology. The organism may not use every step.
Only part of this genome's gene assignments is listed here.
Class: Pathway map

UDP-GlcNAc biosynthesis, eukaryotes, Fru-6P => UDP-GlcNAc (module M00892, complete in this genome)
1) D-Fructose 6-phosphate => D-Glucosamine 6-phosphate. L-Glutamine + D-Fructose 6-phosphate <=> L-Glutamate + D-Glucosamine 6-phosphate (R00768, EC 2.6.1.16). Catalysed by glutamine---fructose-6-phosphate transaminase (isomerizing): 107485955.
2) D-Glucosamine 6-phosphate => N-Acetyl-D-glucosamine 6-phosphate. Acetyl-CoA + D-Glucosamine 6-phosphate <=> CoA + N-Acetyl-D-glucosamine 6-phosphate (R02058, EC 2.3.1.4). Catalysed by glucosamine-phosphate N-acetyltransferase: 107493969.
3) N-Acetyl-D-glucosamine 6-phosphate <=> N-Acetyl-alpha-D-glucosamine 1-phosphate (R08193, EC 5.4.2.3). Catalysed by phosphoacetylglucosamine mutase: 107487565.
4) N-Acetyl-alpha-D-glucosamine 1-phosphate => UDP-N-acetyl-alpha-D-glucosamine. UTP + N-Acetyl-alpha-D-glucosamine 1-phosphate <=> Diphosphate + UDP-N-acetyl-alpha-D-glucosamine (R00416, EC 2.7.7.23). Catalysed by UDP-N-acetylglucosamine/UDP-N-acetylgalactosamine diphosphorylase: 107481634.

UDP-Glc biosynthesis, Glc => UDP-Glc (module M00549, complete in this genome)
1) alpha-D-Glucose => alpha-D-Glucose 6-phosphate. ATP + alpha-D-Glucose <=> ADP + alpha-D-Glucose 6-phosphate (R01786, EC 2.7.1.1). Catalysed by hexokinase: 107464089, 107477301, 107478574, 107482710, 107488388, 107490326, 107493256.
2) alpha-D-Glucose 6-phosphate => D-Glucose 1-phosphate. D-Glucose 1-phosphate <=> alpha-D-Glucose 6-phosphate (R00959, EC 5.4.2.2). Catalysed by phosphoglucomutase: 107466984, 107491347.
3) D-Glucose 1-phosphate => UDP-glucose. UTP + D-Glucose 1-phosphate <=> Diphosphate + UDP-glucose (R00289, EC 2.7.7.64, 2.7.7.9). Catalysed by UTP--glucose-1-phosphate uridylyltransferase: 107466531, 107481004; UDP-sugar pyrophosphorylase: 107460668.

UDP-Xyl/L-Ara biosynthesis, UDP-Glc => UDP-Xyl => UDP-L-Ala (module M00997, complete in this genome)
1) UDP-glucose => UDP-glucuronate. UDP-glucose + H2O + 2 NAD+ <=> UDP-glucuronate + 2 NADH + 2 H+ (R00286, EC 1.1.1.22). Catalysed by UDPglucose 6-dehydrogenase: 107468481, 107471209, 107481492, 107486663, 107489110.
2) UDP-glucuronate => UDP-D-xylose. UDP-glucuronate <=> UDP-D-xylose + CO2 (R01384, EC 4.1.1.35). Catalysed by UDP-glucuronate decarboxylase: 107461649, 107474138, 107475958, 107476863, 107477150, 107483580, 107493340; UDP-apiose/xylose synthase: 127744268.
3) UDP-D-xylose <=> UDP-L-arabinose. UDP-L-arabinose <=> UDP-D-xylose (R01473, EC 5.1.3.5). Catalysed by UDP-arabinose 4-epimerase: 107481854, 107483297.

UDP-GlcA biosynthesis, myo-inositol => GlcA => UDP-GlcA (module M00994, complete in this genome)
1) myo-Inositol => D-Glucuronate. myo-Inositol + Oxygen <=> D-Glucuronate + H2O (R01184, EC 1.13.99.1). Catalysed by inositol oxygenase: 107459271, 107459272, 107464081, 107466154, 107466159, 107478669, 107490109, 107490165.
2) D-Glucuronate => D-Glucuronate 1-phosphate. ATP + D-Glucuronate <=> ADP + D-Glucuronate 1-phosphate (R01476, EC 2.7.1.43). Catalysed by glucuronokinase: 107489996.
3) D-Glucuronate 1-phosphate => UDP-glucuronate. UTP + D-Glucuronate 1-phosphate <=> Diphosphate + UDP-glucuronate (R01381, EC 2.7.7.64). Catalysed by UDP-sugar pyrophosphorylase: 107460668.

GDP-Man biosynthesis, Man => GDP-Man (module M01015, complete in this genome)
1) D-Mannose => D-Mannose 6-phosphate. ATP + D-Mannose <=> ADP + D-Mannose 6-phosphate (R01326, EC 2.7.1.1). Catalysed by hexokinase: 107464089, 107477301, 107478574, 107482710, 107488388, 107490326, 107493256.
2) D-Mannose 6-phosphate <=> D-Mannose 1-phosphate (R01818, EC 5.4.2.8). Catalysed by phosphomannomutase: 107478109, 107485634.
3) D-Mannose 1-phosphate => GDP-mannose. GTP + D-Mannose 1-phosphate <=> Diphosphate + GDP-mannose (R00885, EC 2.7.7.13). Catalysed by mannose-1-phosphate guanylyltransferase: 107457760, 107480872, 107491366.

UDP-L-Ara biosynthesis, L-Ala => UDP-L-Ala (module M00998, complete in this genome)
1) L-Arabinose => beta-L-Arabinose 1-phosphate. ATP + L-Arabinose <=> ADP + beta-L-Arabinose 1-phosphate (R01754, EC 2.7.1.46). Catalysed by L-arabinokinase: 107495184.
2) beta-L-Arabinose 1-phosphate => UDP-L-arabinose. UTP + beta-L-Arabinose 1-phosphate <=> Diphosphate + UDP-L-arabinose (R03077, EC 2.7.7.64). Catalysed by UDP-sugar pyrophosphorylase: 107460668.

GDP-L-Fuc biosynthesis, GDP-Man => GDP-L-Fuc (module M01016, complete in this genome)
1) GDP-mannose => GDP-4-dehydro-6-deoxy-D-mannose. GDP-mannose <=> GDP-4-dehydro-6-deoxy-D-mannose + H2O (R00888, EC 4.2.1.47). Catalysed by GDPmannose 4,6-dehydratase: 107488051.
2) GDP-4-dehydro-6-deoxy-D-mannose => GDP-L-fucose. GDP-L-fucose + NADP+ <=> GDP-4-dehydro-6-deoxy-D-mannose + NADPH + H+ (R05692, EC 1.1.1.271). Catalysed by GDP-L-fucose synthase: 107485107.

GDP-L-Fuc biosynthesis, L-Fuc => GDP-L-Fuc (module M01001, complete in this genome)
1) L-Fucose => L-Fucose 1-phosphate. ATP + L-Fucose <=> ADP + L-Fucose 1-phosphate (R03161, EC 2.7.1.52). Catalysed by fucokinase / fucose-1-phosphate guanylyltransferase: 107491927.
2) L-Fucose 1-phosphate => GDP-L-fucose. GTP + L-Fucose 1-phosphate <=> Diphosphate + GDP-L-fucose (R01951, EC 2.7.7.30). Catalysed by fucokinase / fucose-1-phosphate guanylyltransferase: 107491927.

CMP-KDO biosynthesis, ribulose-5P => CMP-KDO (module M00063, partly present)
1) D-Ribulose 5-phosphate => D-Arabinose 5-phosphate. D-Arabinose 5-phosphate <=> D-Ribulose 5-phosphate (R01530, EC 5.3.1.13). Catalysed by arabinose-5-phosphate isomerase: 107491748.
2) D-Arabinose 5-phosphate => 3-Deoxy-D-manno-octulosonate 8-phosphate. 3-Deoxy-D-manno-octulosonate 8-phosphate + Orthophosphate <=> Phosphoenolpyruvate + D-Arabinose 5-phosphate + H2O (R03254, EC 2.5.1.55). Catalysed by 2-dehydro-3-deoxyphosphooctonate aldolase (KDO 8-P synthase): 107486069.
3) 3-Deoxy-D-manno-octulosonate 8-phosphate => 3-Deoxy-D-manno-octulosonate. Reaction R03350.
4) 3-Deoxy-D-manno-octulosonate => CMP-3-deoxy-D-manno-octulosonate. CTP + 3-Deoxy-D-manno-octulosonate <=> Diphosphate + CMP-3-deoxy-D-manno-octulosonate (R03351, EC 2.7.7.38). Catalysed by 3-deoxy-manno-octulosonate cytidylyltransferase (CMP-KDO synthetase): 107478445.

Further reactions
- D-Fructose 6-phosphate <=> D-Mannose 6-phosphate. D-Mannose 6-phosphate <=> D-Fructose 6-phosphate (R00772, EC 5.3.1.8). Catalysed by mannose-6-phosphate isomerase: 107486895.
- N-Acetyl-alpha-D-galactosamine 1-phosphate => UDP-N-acetyl-D-galactosamine. UTP + N-Acetyl-alpha-D-galactosamine 1-phosphate <=> Diphosphate + UDP-N-acetyl-D-galactosamine (R10183, EC 2.7.7.83). Catalysed by UDP-N-acetylglucosamine/UDP-N-acetylgalactosamine diphosphorylase: 107481634.
- UDP-glucose => UDP-4-dehydro-6-deoxy-D-glucose. UDP-glucose <=> UDP-4-dehydro-6-deoxy-D-glucose + H2O (R00293, EC 4.2.1.76). Catalysed by UDP-glucose 4,6-dehydratase: 107459728, 107478481, 107496545.
- N-Acetyl-D-glucosamine => N-Acetyl-D-glucosamine 6-phosphate. ATP + N-Acetyl-D-glucosamine <=> ADP + N-Acetyl-D-glucosamine 6-phosphate (R01201, EC 2.7.1.59). Catalysed by N-acetylglucosamine kinase: 107496543.
- alpha-D-Galactose 1-phosphate => UDP-alpha-D-galactose. UDP-glucose + alpha-D-Galactose 1-phosphate <=> D-Glucose 1-phosphate + UDP-alpha-D-galactose (R00955, EC 2.7.7.12). Catalysed by UDPglucose--hexose-1-phosphate uridylyltransferase: 107471826.
- UDP-glucuronate <=> UDP-D-galacturonate (R01385, EC 5.1.3.6). Catalysed by UDP-glucuronate 4-epimerase: 107459558, 107475514, 107477573, 107482292, 107482798, 107487993, 107488204, 107494955.
- UDP-glucose <=> UDP-alpha-D-galactose (R00291, EC 5.1.3.2). Catalysed by UDP-glucose 4-epimerase: 107465682, 107479730, 107479994, 107488399.
- D-Glucose 1-phosphate => ADP-glucose. ATP + D-Glucose 1-phosphate <=> Diphosphate + ADP-glucose (R00948, EC 2.7.7.27). Catalysed by glucose-1-phosphate adenylyltransferase: 107459053, 107460047, 107466839, 107476656, 107482636, 107492264, 107495991, 107496095.
- GDP-mannose <=> GDP-L-galactose (R00889, EC 5.1.3.18). Catalysed by GDP-D-mannose 3', 5'-epimerase: 107492040.
- GDP-mannose <=> GDP-L-gulose (R07672, EC 5.1.3.18). Catalysed by GDP-D-mannose 3', 5'-epimerase: 107492040.
- alpha-D-Glucose 6-phosphate <=> D-Fructose 6-phosphate (R13199, EC 5.3.1.9). Catalysed by glucose-6-phosphate isomerase: 107460932, 107471043.
- UDP-glucose => UDP-6-sulfoquinovose. UDP-glucose + Sulfite <=> UDP-6-sulfoquinovose + H2O (R05775, EC 3.13.1.1). Catalysed by UDP-sulfoquinovose synthase: 107474363.
- UDP-glucuronate => UDP-apiose. UDP-glucuronate <=> UDP-apiose + CO2 (R01386). Catalysed by UDP-apiose/xylose synthase: 127744268.
- UDP-L-arabinose <=> UDP-L-arabinofuranose (R09009, EC 5.4.99.30). Catalysed by reversibly glycosylated polypeptide / UDP-arabinopyranose mutase: 107468852, 107470908, 107471391, 107485930, 107486577, 107489579, 107493671.
- D-Fructose => D-Fructose 6-phosphate. ATP + D-Fructose <=> ADP + D-Fructose 6-phosphate (R00760, EC 2.7.1.1, 2.7.1.4). Catalysed by hexokinase: 107464089, 107477301, 107478574, 107482710, 107488388, 107490326, 107493256; fructokinase: 107457884, 107461466, 107466060, 107466918, 107477135, 107485471, 107491225.
- D-Glucosamine => D-Glucosamine 6-phosphate. ATP + D-Glucosamine <=> ADP + D-Glucosamine 6-phosphate (R01961, EC 2.7.1.1). Catalysed by hexokinase: 107464089, 107477301, 107478574, 107482710, 107488388, 107490326, 107493256.
- D-Galacturonate => 1-Phospho-alpha-D-galacturonate. ATP + D-Galacturonate <=> ADP + 1-Phospho-alpha-D-galacturonate (R01980, EC 2.7.1.44). Catalysed by galacturonokinase: 107479637.
- N-Acetyl-D-galactosamine => N-Acetyl-alpha-D-galactosamine 1-phosphate. N-Acetyl-D-galactosamine + ATP <=> N-Acetyl-alpha-D-galactosamine 1-phosphate + ADP (R08967, EC 2.7.1.157). Catalysed by N-acetylgalactosamine kinase: 107462750.

Modules complete in this genome
- UDP-Glc biosynthesis, Glc => UDP-Glc (M00549)
- UDP-GlcNAc biosynthesis, eukaryotes, Fru-6P => UDP-GlcNAc (M00892)
- UDP-L-Ara biosynthesis, L-Ala => UDP-L-Ala (M00998)
- GDP-L-Fuc biosynthesis, GDP-Man => GDP-L-Fuc (M01016)
- UDP-Xyl/L-Ara biosynthesis, UDP-Glc => UDP-Xyl => UDP-L-Ala (M00997)
- UDP-GlcA/GalA biosynthesis, UDP-Glc => UDP-GlcA => UDP-GalA (M00999)
- UDP-L-Rha biosynthesis, UDP-Glc => UDP-L-Rha (M01021)
- UDP-GlcA biosynthesis, myo-inositol => GlcA => UDP-GlcA (M00994)
- UDP-GlcNAc biosynthesis, GlcNAc => UDP-GlcNAc (M01003)
- GDP-Man biosynthesis, Man => GDP-Man (M01015)
- GDP-L-Fuc biosynthesis, L-Fuc => GDP-L-Fuc (M01001)
- GDP-Man biosynthesis, Fru-6P => GDP-Man (M01000)
